Lactobacillus crispatus strain C25 (Tjmoutinho/Lactobacillus): Vitamin B6 metabolism
Organism: Lactobacillus crispatus
6 reactions and 4 genes.
The model file names no subsystems; reactions are grouped by the subsystem or pathway that their identifiers have in BiGG, VMH, KEGG or MetaCyc, so a group may be only a fragment of its pathway.

1. D-erythrose 4-phosphate:NAD+ oxidoreductase, EC 1.2.1.72
   H2O + NAD + D-Erythrose4-phosphate -> NADH + 2 H+ + 4-Phosphoerythronate  (cytosol)
   Genes: 47770__SBML_DOT,SBML_DOT__peg_._1284

2. ATP:pyridoxal 5'-phosphotransferase, EC 2.7.1.35
   ATP + Pyridoxal <-> ADP + Pyridoxal phosphate + H+  (cytosol)
   Genes: 47770__SBML_DOT,SBML_DOT__peg_._2211 or 47770__SBML_DOT,SBML_DOT__peg_._1700

3. O-Phospho-4-hydroxy-L-threonine phospho-lyase (adding water), EC 4.2.3.1
   H2O + 4-(Phosphonooxy)-threonine -> Phosphate + 4-Hydroxy-L-threonine  (cytosol)
   Genes: 47770__SBML_DOT,SBML_DOT__peg_._1698

4. ATP:pyridoxine 5'-phosphotransferase, EC 2.7.1.-, 2.7.1.35
   ATP + Pyridoxol <-> ADP + H+ + Pyridoxine phosphate  (cytosol)
   Genes: 47770__SBML_DOT,SBML_DOT__peg_._2211 or 47770__SBML_DOT,SBML_DOT__peg_._1700

5. ATP:pyridoxal 5'-phosphotransferase, EC 2.7.1.35
   ATP + PM <-> ADP + H+ + Pyridoxamine phosphate  (cytosol)
   Genes: 47770__SBML_DOT,SBML_DOT__peg_._2211 or 47770__SBML_DOT,SBML_DOT__peg_._1700

6. Pyridoxal 5-phosphate synthase
   L-Glutamine + Glyceraldehyde3-phosphate + D-Ribulose5-phosphate -> 3 H2O + Phosphate + Pyridoxal phosphate + L-Glutamate + H+  (cytosol)